A KEGG organism pathway
Organism: Corynebacterium diphtheriae HC01 (Prokaryotes > Bacteria > Actinomycetota > Corynebacterium)
The steps and any description are KEGG's general ones. This genome's genes are matched to them by orthology.

## Genes
* rpoB (CDHC01_0384): DNA-directed RNA polymerase subunit beta [K03043; EC 2.7.7.6]
* rpoC (CDHC01_0385): DNA-directed RNA polymerase subunit beta' [K03046; EC 2.7.7.6]
* rpoA (CDHC01_0487): DNA-directed RNA polymerase subunit alpha [K03040; EC 2.7.7.6]
* rpoZ (CDHC01_1255): DNA-directed RNA polymerase subunit omega [K03060; EC 2.7.7.6]

Name of this pathway: RNA polymerase - Corynebacterium diphtheriae HC01
KEGG pathway cdt03020
Class: Genetic Information Processing > Transcription
